2702.478 (emmamglass/bacterialvaginosis_interactions): One carbon pool by folate
Organism: Gardnerella vaginalis
14 reactions and 9 genes.
The model file names no subsystems; reactions are grouped by the subsystem or pathway that their identifiers have in BiGG, VMH, KEGG or MetaCyc, so a group may be only a fragment of its pathway.
Gene identifiers with a prefix, such as lpil:LIP_0154, appear to be sequence matches in KEGG and can belong to other species.

- 5-Formyltetrahydrofolate + ATP => ADP + Phosphate + 5-10-Methenyltetrahydrofolate in the cytosol. 5-Formyltetrahydrofolate Cyclo-Ligase (EC 6.3.3.2), encoded by lpil:LIP_0154.
- Tetrahydrofolate + N-Formyl-GAR + 2 H+ <=> 5-10-Methenyltetrahydrofolate + GAR + H2O in the cytosol. N2-Formyl-N1-(5-phospho-D-ribosyl)glycinamide formyltransferase (EC 2.1.2.2), encoded by gvh:HMPREF9231_0696.
- H+ + 10-Formyltetrahydrofolate <=> H2O + 5-10-Methenyltetrahydrofolate in the cytosol. Methenyltetrahydrofolate Cyclohydrolase (EC 3.5.4.9), encoded by gvg:HMPREF0421_20985.
- NADPH + 5-10-Methenyltetrahydrofolate <=> NADP + 5-10-Methylenetetrahydrofolate in the cytosol. Methylenetetrahydrofolate Dehydrogenase (Nadp+) (EC 1.5.1.5), encoded by gvg:HMPREF0421_20985.
- NADH + H+ + 5-10-Methylenetetrahydrofolate <=> NAD + 5-Methyltetrahydrofolate in the cytosol. 5-Methyltetrahydrofolate:Nad+ Oxidoreductase (EC 1.5.1.20), encoded by gvh:HMPREF9231_0818.
- NADPH + H+ + 5-10-Methylenetetrahydrofolate <=> NADP + 5-Methyltetrahydrofolate in the cytosol. 5,10-methylenetetrahydrofolate reductase (FADH)-(NADP) (EC 1.5.1.20), encoded by gvh:HMPREF9231_0818.
- Folate + 2 NADPH + 2 H+ <=> 2 NADP + Tetrahydrofolate in the cytosol. 5,6,7,8-Tetrahydrofolate:Nadp+ Oxidoreductase (EC 1.5.1.3), encoded by gvg:HMPREF0421_20548.
- NADP + Tetrahydrofolate <=> NADPH + H+ + Dihydrofolate in the cytosol. 5,6,7,8-tetrahydrofolate:NADP+ oxidoreductase (EC 1.5.1.3), encoded by gvg:HMPREF0421_20548.
- NAD + Dihydrofolate <=> NADH + H+ + Folate in the cytosol. Dihydrofolate:NAD+ oxidoreductase (EC 1.5.1.3), encoded by gvg:HMPREF0421_20548.
- 2 NAD + Tetrahydrofolate <=> 2 NADH + 2 H+ + Folate in the cytosol. 5,6,7,8-Tetrahydrofolate:NAD+ oxidoreductase (EC 1.5.1.3), encoded by gvg:HMPREF0421_20548.
- NADP + Dihydrofolate <=> NADPH + H+ + Folate in the cytosol. Dihydrofolate:NADP+ oxidoreductase (EC 1.5.1.3), encoded by gvg:HMPREF0421_20548.
- NADH + H+ + Dihydrofolate <=> NAD + Tetrahydrofolate in the cytosol. 5,6,7,8-Tetrahydrofolate:NAD+ oxidoreductase (EC 1.5.1.3), encoded by gvg:HMPREF0421_20548.
- ATP + Formate + Tetrahydrofolate <=> ADP + Phosphate + 10-Formyltetrahydrofolate in the cytosol. Formate--Tetrahydrofolate Ligase (EC 6.3.4.3), encoded by gvg:HMPREF0421_20275.
- L-Methionyl-tRNA + 10-Formyltetrahydrofolate <=> N-Formylmethionyl-tRNA + H+ + Tetrahydrofolate in the cytosol. 10-Formyltetrahydrofolate:L-methionyl-tRNA N-formyltransferase (EC 2.1.2.9), encoded by tmr:Tmar_0918 or thep:DYI95_004580 or gvh:HMPREF9231_0777.

Genes: gvh:HMPREF9231_0696, lpil:LIP_0154, gvg:HMPREF0421_20548, gvg:HMPREF0421_20985, gvg:HMPREF0421_20275, tmr:Tmar_0918, thep:DYI95_004580, gvh:HMPREF9231_0777, gvh:HMPREF9231_0818